Reactions with no subsystem in an organism or community that the file does not name
Subsystem of codeine_body_flat (janekg89/codeine_model), a genome-scale metabolic model of an organism or community that the file does not name. It holds 6 reactions.

1. LI__COD_MOR
   codeine => morphine  (li tissue)

2. LI__MOR_M3G
   morphine => morphine-3-glucuronide  (li tissue)

3. LI__MOR_M6G
   morphine => morphine-6-glucuronide  (li tissue)

4. LI__MOR_NMOR
   morphine => normorphine  (li tissue)

5. LI__COD_NCOD
   codeine => norcodeine  (li tissue)

6. LI__COD_C6G
   codeine => codeine-6-glucuronide  (li tissue)